SRR9222442.asm1 (Gibbons-Lab/2021_microbiome_course_data): Valine, leucine and isoleucine degradation
Organism: an organism or community that the file does not name
9 reactions and 11 genes.
The model file names no subsystems; reactions are grouped by the subsystem or pathway that their identifiers have in BiGG, VMH, KEGG or MetaCyc, so a group may be only a fragment of its pathway.

1. 3-hydroxyacyl-CoA dehydratase (3-hydroxyisobutyryl-CoA) (mitochondria), EC 4.2.1.17
   2-Methylprop-2-enoyl-CoA + H2O -> (S)-3-Hydroxyisobutyryl-CoA  (cytosol)
   Genes: k141_208_18 or k141_2_76
   Rhea 31175, 31176; KEGG R04224; MetaNetX MNXR138263

2. 2 Methylprop 2 enoyl CoA  2 Methylbut 2 enoyl CoA, EC 4.2.1.17
   Trans-2-Methylbut-2-enoyl-CoA + H2O -> (S)-3-Hydroxy-2-methylbutyryl-CoA  (cytosol)
   Genes: k141_208_18 or k141_2_76
   Rhea 31119, 31120; KEGG R04204; MetaNetX MNXR97894

3. 3 hydroxyacyl CoA dehydrogenase  2 Methylacetoacetyl CoA, EC 1.1.1.178, 1.1.1.35
   (S)-3-Hydroxy-2-methylbutyryl-CoA + NAD+ <-> 2-Methyl-3-acetoacetyl-CoA + H+ + NADH  (cytosol)
   Genes: k141_794_192 or k141_85_56 or k141_976_2
   Rhea 13281, 13282; KEGG R04203; MetaNetX MNXR100550

4. 2-Methylacetyl-CoA thiolase, EC 2.3.1.16, 2.3.1.9
   2-Methyl-3-acetoacetyl-CoA + CoA -> Acetyl-CoA + Propanoyl-CoA  (cytosol)
   Genes: k141_208_80 or k141_85_55
   Rhea 30719, 30720; KEGG R00927; MetaNetX MNXR95195

5. Methylcrotonoyl-CoA carboxylase, EC 6.4.1.4
   3-Methylbut-2-enoyl-CoA + ATP + Bicarbonate -> 3-Methylglutaconyl-CoA + ADP + H+ + Phosphate  (cytosol)
   Genes: k141_834_95
   KEGG R04138; MetaNetX MNXR101411

6. Methylglutaconyl-CoA hydratase, EC 4.2.1.18
   3-Methylglutaconyl-CoA + H2O <-> Hydroxymethylglutaryl CoA  (cytosol)
   Genes: k141_208_18
   MetaNetX MNXR101513

7. 2-oxoisovalerate dehydrogenase (acylating; 4-methyl-2-oxopentaoate), EC 1.2.1.25
   4-Methyl-2-oxopentanoate + CoA + NAD+ <-> CO2 + Isovaleryl-CoA + NADH  (cytosol)
   Genes: k141_299_80 or (k141_299_80 and k141_299_81) or (k141_299_81 and k141_811_91)
   Rhea 25177, 25178; KEGG R01651; MetaNetX MNXR102172

8. 2-oxoisovalerate dehydrogenase (acylating; 3-methyl-2-oxobutanoate), EC 1.2.1.25
   3-Methyl-2-oxobutanoate + CoA + NAD+ -> CO2 + Isobutyryl-CoA + NADH  (cytosol)
   Genes: k141_299_80 or (k141_299_80 and k141_299_81) or (k141_299_81 and k141_811_91)
   Rhea 13997, 13998; KEGG R01210; MetaNetX MNXR102173

9. 2-oxoisovalerate dehydrogenase (acylating; 3-methyl-2-oxopentanoate), EC 1.2.1.25
   (S)-3-Methyl-2-oxopentanoate + CoA + NAD+ -> 2-Methylbutanoyl-CoA + CO2 + NADH  (cytosol)
   Genes: k141_299_80 or (k141_299_80 and k141_299_81) or (k141_299_81 and k141_811_91)
   Rhea 30907, 30908; MetaNetX MNXR102174

Genes: k141_208_18, k141_2_76, k141_794_192, k141_85_56, k141_976_2, k141_208_80, k141_85_55, k141_834_95, k141_299_80, k141_299_81, k141_811_91